Pathway: Propanoate metabolism - Paenibacillus polymyxa SC2
KEGG pathway ppm00640
Organism: Paenibacillus polymyxa SC2 (Prokaryotes > Bacteria > Bacilli > Paenibacillus)
The steps and any description are KEGG's general ones. This genome's genes are matched to them by orthology.
Class: Metabolism > Carbohydrate metabolism

[Reactions]
* Oxaloacetate + Propanoyl-CoA <=> 2-Methylcitrate. 2-Methylcitrate + CoA <=> Propanoyl-CoA + Oxaloacetate + H2O (R00931, EC 2.3.3.5). Catalysed by 2-methylcitrate synthase: citZ (PPSC2_08300).
* (Z)-But-2-ene-1,2,3-tricarboxylate <=> (2S,3R)-3-Hydroxybutane-1,2,3-tricarboxylate. (2S,3R)-3-Hydroxybutane-1,2,3-tricarboxylate <=> (Z)-But-2-ene-1,2,3-tricarboxylate + H2O (R04425, EC 4.2.1.99). Catalysed by aconitate hydratase A / 2-methylisocitrate dehydratase: acnA (PPSC2_03995).
* Propanoyl-CoA <=> Propionyladenylate. Propionyladenylate + CoA <=> AMP + Propanoyl-CoA (R00926, EC 6.2.1.1). Catalysed by acetyl-CoA synthetase: acsA1 (PPSC2_11910), acsA3 (PPSC2_15605).
* Propionyladenylate <=> Propanoate. ATP + Propanoate <=> Diphosphate + Propionyladenylate (R01354, EC 6.2.1.1). Catalysed by acetyl-CoA synthetase: acsA1, acsA3.
* Propanoyl-CoA => 2-Oxobutanoate. 2 Oxidized ferredoxin + 2-Oxobutanoate + CoA <=> 2 Reduced ferredoxin + Propanoyl-CoA + CO2 + 2 H+ (R01199, EC 1.2.7.1). Catalysed by pyruvate ferredoxin oxidoreductase alpha subunit: porA (PPSC2_14850); pyruvate ferredoxin oxidoreductase gamma subunit: porG (PPSC2_14855).
* Propanoyl phosphate <=> Propanoyl-CoA. Propanoyl-CoA + Orthophosphate <=> Propanoyl phosphate + CoA (R00921, EC 2.3.1.8). Catalysed by putative phosphotransacetylase: 2242 (PPSC2_10280).
* 2-Oxobutanoate <=> Propanoyl-CoA. 2-Oxobutanoate + CoA <=> Propanoyl-CoA + Formate (R06987, EC 2.3.1.54). Catalysed by formate C-acetyltransferase: tdcE (PPSC2_15240).
* Thiamin diphosphate + 2-Oxobutanoate => 2-(alpha-Hydroxypropyl)thiamine diphosphate. 2-Oxobutanoate + Thiamin diphosphate <=> 2-(alpha-Hydroxypropyl)thiamine diphosphate + CO2 (R10996, EC 1.2.4.4). Catalysed by 2-oxoisovalerate dehydrogenase E1 component subunit alpha: bckE1 (PPSC2_14970); 2-oxoisovalerate dehydrogenase E1 component subunit beta: dxpS (PPSC2_14965).
* 2-(alpha-Hydroxypropyl)thiamine diphosphate + Enzyme N6-(lipoyl)lysine <=> Enzyme N6-(S-propyldihydrolipoyl)lysine + Thiamin diphosphate (R10997, EC 1.2.4.4). Catalysed by 2-oxoisovalerate dehydrogenase E1 component subunit alpha: bckE1; 2-oxoisovalerate dehydrogenase E1 component subunit beta: dxpS.
* Enzyme N6-(S-propyldihydrolipoyl)lysine => Enzyme N6-(dihydrolipoyl)lysine + Propanoyl-CoA. Propanoyl-CoA + Enzyme N6-(dihydrolipoyl)lysine <=> CoA + Enzyme N6-(S-propyldihydrolipoyl)lysine (R10998, EC 2.3.1.168). Catalysed by 2-oxoisovalerate dehydrogenase E2 component (dihydrolipoyl transacylase): bkdB (PPSC2_14960).
* Enzyme N6-(dihydrolipoyl)lysine => Enzyme N6-(lipoyl)lysine. Enzyme N6-(dihydrolipoyl)lysine + NAD+ <=> Enzyme N6-(lipoyl)lysine + NADH + H+ (R07618, EC 1.8.1.4). Catalysed by dihydrolipoyl dehydrogenase: lpdA (PPSC2_03400), pdhD (PPSC2_13530), lpdV (PPSC2_14975).
* Propanoate <=> Propanoyl phosphate. ATP + Propanoate <=> ADP + Propanoyl phosphate (R01353, EC 2.7.2.1). Catalysed by acetate kinase: ackA (PPSC2_14375).
* Propenoyl-CoA => Propanoyl-CoA. Propanoyl-CoA + NADP+ <=> Propenoyl-CoA + NADPH + H+ (R00919, EC 1.3.1.-). Catalysed by acrylyl-CoA reductase (NADPH): yhfP (PPSC2_24125).
* Acetyl-CoA => Malonyl-CoA. ATP + Acetyl-CoA + HCO3- <=> ADP + Orthophosphate + Malonyl-CoA (R00742, EC 6.4.1.2). Catalysed by acetyl-CoA carboxylase, biotin carboxylase subunit: accC (PPSC2_15105); acetyl-CoA carboxylase carboxyl transferase subunit alpha: accA (PPSC2_08245); acetyl-CoA carboxylase carboxyl transferase subunit beta: accD (PPSC2_08240); acetyl-CoA carboxylase biotin carboxyl carrier protein: accB (PPSC2_15110).
* Succinate <=> Succinyl-CoA. ATP + Succinate + CoA <=> ADP + Orthophosphate + Succinyl-CoA (R00405, EC 6.2.1.5). Catalysed by succinyl-CoA synthetase alpha subunit: sucD (PPSC2_09810); succinyl-CoA synthetase beta subunit: sucC (PPSC2_09805).
* 2-Hydroxybutanoic acid <=> 2-Oxobutanoate. 2-Hydroxybutanoic acid + NAD+ <=> 2-Oxobutanoate + NADH + H+ (R01000, EC 1.1.1.27). Catalysed by L-lactate dehydrogenase: ldh1 (PPSC2_02485), ldh3 (PPSC2_13220).
* Glycerone phosphate => Methylglyoxal. Glycerone phosphate <=> Methylglyoxal + Orthophosphate (R01016, EC 4.2.3.3). Catalysed by methylglyoxal synthase: mgsA (PPSC2_14465).
* Hydroxyacetone => Propane-1,2-diol. Propane-1,2-diol + NAD+ <=> Hydroxyacetone + NADH + H+ (R10717, EC 1.1.1.6). Catalysed by glycerol dehydrogenase: gldA1 (PPSC2_13170), gldA3 (PPSC2_15995), gldA5 (PPSC2_18690).
* (S)-Lactaldehyde <=> Methylglyoxal. (S)-Lactaldehyde + NADP+ <=> Methylglyoxal + NADPH + H+ (R02260, EC 1.1.1.283). Catalysed by methylglyoxal/glyoxal reductase: ytbE (PPSC2_01645), yvgN (PPSC2_04330).
* (S)-Lactaldehyde <=> Methylglyoxal. (S)-Lactaldehyde + NAD+ <=> Methylglyoxal + NADH + H+ (R10715, EC 1.1.1.6). Catalysed by glycerol dehydrogenase: gldA1, gldA3, gldA5.
